A KEGG organism pathway
Organism: Mycobacterium seoulense (Prokaryotes > Bacteria > Actinomycetota > Mycobacterium)
Genes are placed on KEGG's reference pathway by orthology. The organism may not use every step.

## Reaction sequence 1
1. Pyruvate => (S)-2-Acetolactate. (S)-2-Acetolactate + CO2 <=> 2 Pyruvate (R00226, EC 2.2.1.6). Catalysed by acetolactate synthase I/II/III large subunit: ilvB (MSEO_03850), ilvX (MSEO_33940), MSEO_41390, MSEO_43290, MSEO_48940; acetolactate synthase I/III small subunit: ilvH (MSEO_03860).
2. (S)-2-Acetolactate <=> 3-Hydroxy-3-methyl-2-oxobutanoic acid (R05071, EC 1.1.1.86). Catalysed by ketol-acid reductoisomerase: ilvC (MSEO_03870).
3. 3-Hydroxy-3-methyl-2-oxobutanoic acid => (R)-2,3-Dihydroxy-3-methylbutanoate. (R)-2,3-Dihydroxy-3-methylbutanoate + NADP+ <=> 3-Hydroxy-3-methyl-2-oxobutanoic acid + NADPH + H+ (R04440, EC 1.1.1.86). Catalysed by ketol-acid reductoisomerase: ilvC.
  Alternative to steps 2-3: (S)-2-Acetolactate => (R)-2,3-Dihydroxy-3-methylbutanoate. (R)-2,3-Dihydroxy-3-methylbutanoate + NADP+ <=> (S)-2-Acetolactate + NADPH + H+ (R04439, EC 1.1.1.86). Catalysed by ketol-acid reductoisomerase: ilvC.
4. (R)-2,3-Dihydroxy-3-methylbutanoate => 3-Methyl-2-oxobutanoic acid. (R)-2,3-Dihydroxy-3-methylbutanoate <=> 3-Methyl-2-oxobutanoic acid + H2O (R04441, EC 4.2.1.9). Catalysed by dihydroxy-acid dehydratase: ilvD (MSEO_42740).
5. 3-Methyl-2-oxobutanoic acid <=> L-Valine. L-Valine + 2-Oxoglutarate <=> 3-Methyl-2-oxobutanoic acid + L-Glutamate (R01214, EC 2.6.1.42). Catalysed by branched-chain amino acid aminotransferase: ilvE (MSEO_18950).
6. New starting compound: 2-Oxobutanoate => (S)-2-Aceto-2-hydroxybutanoate. Pyruvate + 2-Oxobutanoate <=> (S)-2-Aceto-2-hydroxybutanoate + CO2 (R08648, EC 2.2.1.6). Catalysed by acetolactate synthase I/II/III large subunit: ilvB, ilvX, MSEO_41390, MSEO_43290, MSEO_48940; acetolactate synthase I/III small subunit: ilvH.
7. (S)-2-Aceto-2-hydroxybutanoate <=> (R)-3-Hydroxy-3-methyl-2-oxopentanoate (R05069, EC 1.1.1.86). Catalysed by ketol-acid reductoisomerase: ilvC.
8. (R)-3-Hydroxy-3-methyl-2-oxopentanoate => (R)-2,3-Dihydroxy-3-methylpentanoate. (R)-2,3-Dihydroxy-3-methylpentanoate + NADP+ <=> (R)-3-Hydroxy-3-methyl-2-oxopentanoate + NADPH + H+ (R05068, EC 1.1.1.86). Catalysed by ketol-acid reductoisomerase: ilvC.
9. (R)-2,3-Dihydroxy-3-methylpentanoate => (S)-3-Methyl-2-oxopentanoic acid. (R)-2,3-Dihydroxy-3-methylpentanoate <=> (S)-3-Methyl-2-oxopentanoic acid + H2O (R05070, EC 4.2.1.9). Catalysed by dihydroxy-acid dehydratase: ilvD.
10. (S)-3-Methyl-2-oxopentanoic acid <=> L-Isoleucine. L-Isoleucine + 2-Oxoglutarate <=> (S)-3-Methyl-2-oxopentanoic acid + L-Glutamate (R02199, EC 2.6.1.42). Catalysed by branched-chain amino acid aminotransferase: ilvE.

## Reaction sequence 2
1. Oxaloacetate + Acetyl-CoA => Citrate. Citrate + CoA <=> Acetyl-CoA + H2O + Oxaloacetate (R00351, EC 2.3.3.1). Catalysed by citrate synthase: gltA2 (MSEO_30800), citA (MSEO_30820).
2. Citrate => Isocitrate. Citrate <=> cis-Aconitate + H2O (R01325, EC 4.2.1.3). Catalysed by aconitate hydratase: acn (MSEO_09260). Then: Isocitrate <=> cis-Aconitate + H2O (R01900, EC 4.2.1.3). Catalysed by aconitate hydratase: acn. Alternatively: Citrate <=> Isocitrate (R01324, EC 4.2.1.3). Catalysed by aconitate hydratase: acn.
3. Isocitrate => 2-Oxoglutarate. Isocitrate + NADP+ <=> Oxalosuccinate + NADPH + H+ (R01899, EC 1.1.1.42). Catalysed by isocitrate dehydrogenase: icd2 (MSEO_50130), icd (MSEO_50140). Then: Oxalosuccinate <=> 2-Oxoglutarate + CO2 (R00268, EC 1.1.1.42). Catalysed by isocitrate dehydrogenase: icd2, icd. Alternatively: Isocitrate + NADP+ <=> 2-Oxoglutarate + CO2 + NADPH + H+ (R00267, EC 1.1.1.42). Catalysed by isocitrate dehydrogenase: icd2, icd.

## Reaction sequence 3
1. L-Glutamate => N-Acetyl-L-glutamate. Acetyl-CoA + L-Glutamate <=> CoA + N-Acetyl-L-glutamate (R00259, EC 2.3.1.1). Catalysed by amino-acid N-acetyltransferase: MSEO_05920; glutamate N-acetyltransferase / amino-acid N-acetyltransferase: argJ (MSEO_11410); N-acetylglutamate synthase: MSEO_45560.
2. N-Acetyl-L-glutamate => N-Acetyl-L-glutamate 5-phosphate. ATP + N-Acetyl-L-glutamate <=> ADP + N-Acetyl-L-glutamate 5-phosphate (R02649, EC 2.7.2.8). Catalysed by acetylglutamate kinase: argB (MSEO_11420).
3. N-Acetyl-L-glutamate 5-phosphate => N-Acetyl-L-glutamate 5-semialdehyde. N-Acetyl-L-glutamate 5-semialdehyde + Orthophosphate + NADP+ <=> N-Acetyl-L-glutamate 5-phosphate + NADPH + H+ (R03443, EC 1.2.1.38). Catalysed by N-acetyl-gamma-glutamyl-phosphate reductase: argC (MSEO_11400).
4. N-Acetyl-L-glutamate 5-semialdehyde => N-Acetylornithine. N-Acetylornithine + 2-Oxoglutarate <=> N-Acetyl-L-glutamate 5-semialdehyde + L-Glutamate (R02283, EC 2.6.1.11). Catalysed by acetylornithine/N-succinyldiaminopimelate aminotransferase: argD (MSEO_11430).
5. N-Acetylornithine => L-Ornithine. N-Acetylornithine + L-Glutamate <=> L-Ornithine + N-Acetyl-L-glutamate (R02282, EC 2.3.1.35). Catalysed by glutamate N-acetyltransferase / amino-acid N-acetyltransferase: argJ.

## Reaction sequence 4
1. 3-Methyl-2-oxobutanoic acid + Acetyl-CoA => alpha-Isopropylmalate. alpha-Isopropylmalate + CoA <=> Acetyl-CoA + 3-Methyl-2-oxobutanoic acid + H2O (R01213, EC 2.3.3.13). Catalysed by 2-isopropylmalate synthase: leuA (MSEO_36340).
2. alpha-Isopropylmalate => (2R,3S)-3-Isopropylmalate. alpha-Isopropylmalate <=> 2-Isopropylmaleate + H2O (R03968, EC 4.2.1.33). Catalysed by 3-isopropylmalate/(R)-2-methylmalate dehydratase large subunit: leuC_1 (MSEO_03960), leuC_2 (MSEO_22440); 3-isopropylmalate/(R)-2-methylmalate dehydratase small subunit: leuD_1 (MSEO_03970), leuD_2 (MSEO_22450). Then: (2R,3S)-3-Isopropylmalate <=> 2-Isopropylmaleate + H2O (R04001, EC 4.2.1.33). Catalysed by 3-isopropylmalate/(R)-2-methylmalate dehydratase large subunit: leuC_1, leuC_2; 3-isopropylmalate/(R)-2-methylmalate dehydratase small subunit: leuD_1, leuD_2.
3. (2R,3S)-3-Isopropylmalate => 4-Methyl-2-oxopentanoate. (2R,3S)-3-Isopropylmalate + NAD+ <=> (2S)-2-Isopropyl-3-oxosuccinate + NADH + H+ (R04426, EC 1.1.1.85). Catalysed by 3-isopropylmalate dehydrogenase: leuB (MSEO_03900). Then: 4-Methyl-2-oxopentanoate + CO2 <=> (2S)-2-Isopropyl-3-oxosuccinate (R01652). Non-enzymatic.

## Reaction sequence 5
1. Pyruvate + Thiamin diphosphate => 2-(alpha-Hydroxyethyl)thiamine diphosphate. Pyruvate + Thiamin diphosphate <=> 2-(alpha-Hydroxyethyl)thiamine diphosphate + CO2 (R00014, EC 1.2.4.1, 2.2.1.6). Catalysed by pyruvate dehydrogenase E1 component subunit alpha: pdhA (MSEO_00990); pyruvate dehydrogenase E1 component subunit beta: acoB (MSEO_00980); pyruvate dehydrogenase E1 component: aceE (MSEO_19530); acetolactate synthase I/II/III large subunit: ilvB, ilvX, MSEO_41390, MSEO_43290, MSEO_48940; acetolactate synthase I/III small subunit: ilvH.
2. 2-(alpha-Hydroxyethyl)thiamine diphosphate + Enzyme N6-(lipoyl)lysine <=> [Dihydrolipoyllysine-residue acetyltransferase] S-acetyldihydrolipoyllysine + Thiamin diphosphate (R03270, EC 1.2.4.1). Catalysed by pyruvate dehydrogenase E1 component subunit alpha: pdhA; pyruvate dehydrogenase E1 component subunit beta: acoB; pyruvate dehydrogenase E1 component: aceE.
3. [Dihydrolipoyllysine-residue acetyltransferase] S-acetyldihydrolipoyllysine => Acetyl-CoA + Enzyme N6-(dihydrolipoyl)lysine. Acetyl-CoA + Enzyme N6-(dihydrolipoyl)lysine <=> CoA + [Dihydrolipoyllysine-residue acetyltransferase] S-acetyldihydrolipoyllysine (R02569, EC 2.3.1.12). Catalysed by pyruvate dehydrogenase E2 component (dihydrolipoyllysine-residue acetyltransferase): MSEO_00970, MSEO_19030.
  Alternative to steps 1-3: Pyruvate => Acetyl-CoA. Pyruvate + CoA + NAD+ <=> Acetyl-CoA + CO2 + NADH + H+ (R00209, EC 1.2.1.104). Catalysed by pyruvate dehydrogenase E1 component subunit alpha: pdhA; pyruvate dehydrogenase E1 component subunit beta: acoB; pyruvate dehydrogenase E1 component: aceE; dihydrolipoyl dehydrogenase: lpdC (MSEO_45980); pyruvate dehydrogenase E2 component (dihydrolipoyllysine-residue acetyltransferase): MSEO_00970, MSEO_19030. Alternatively: 2 Reduced ferredoxin + Acetyl-CoA + CO2 + 2 H+ <=> 2 Oxidized ferredoxin + Pyruvate + CoA (R01196, EC 1.2.7.1, 1.2.7.11). Catalysed by 2-oxoglutarate/2-oxoacid ferredoxin oxidoreductase subunit alpha: MSEO_22680; 2-oxoglutarate/2-oxoacid ferredoxin oxidoreductase subunit beta: MSEO_22670; pyruvate-ferredoxin/flavodoxin oxidoreductase: nifJ-1 (MSEO_01220). Alternatively: Pyruvate + CoA + Oxidized flavodoxin <=> Acetyl-CoA + CO2 + Reduced flavodoxin (R10866, EC 1.2.8.1). Catalysed by pyruvate-ferredoxin/flavodoxin oxidoreductase: nifJ-1.
4. Enzyme N6-(dihydrolipoyl)lysine => Enzyme N6-(lipoyl)lysine. Enzyme N6-(dihydrolipoyl)lysine + NAD+ <=> Enzyme N6-(lipoyl)lysine + NADH + H+ (R07618, EC 1.8.1.4). Catalysed by dihydrolipoyl dehydrogenase: lpdC.

## Reaction sequence 6 (genes listed for only part of it)
1. Pyruvate => (R)-2-Methylmalate. Reaction R07399. No gene is listed for this step.
2. (R)-2-Methylmalate => 2-Methylmaleate. (R)-2-Methylmalate <=> 2-Methylmaleate + H2O (R03896, EC 4.2.1.35). Catalysed by 3-isopropylmalate/(R)-2-methylmalate dehydratase large subunit: leuC_1, leuC_2; 3-isopropylmalate/(R)-2-methylmalate dehydratase small subunit: leuD_1, leuD_2.
3. 2-Methylmaleate => D-erythro-3-Methylmalate. 2-Methylmaleate + H2O <=> D-erythro-3-Methylmalate (R03898, EC 4.2.1.35). Catalysed by 3-isopropylmalate/(R)-2-methylmalate dehydratase large subunit: leuC_1, leuC_2; 3-isopropylmalate/(R)-2-methylmalate dehydratase small subunit: leuD_1, leuD_2.
4. D-erythro-3-Methylmalate => 2-Oxobutanoate. 2-Oxobutanoate + CO2 + NADH + H+ <=> D-erythro-3-Methylmalate + NAD+ (R00994, EC 1.1.1.85). Catalysed by 3-isopropylmalate dehydrogenase: leuB.

## Further reactions
  L-Aspartate => 4-Phospho-L-aspartate. ATP + L-Aspartate <=> ADP + 4-Phospho-L-aspartate (R00480, EC 2.7.2.4). Catalysed by aspartate kinase: ask (MSEO_36330).
  4-Phospho-L-aspartate => L-Aspartate 4-semialdehyde. L-Aspartate 4-semialdehyde + Orthophosphate + NADP+ <=> 4-Phospho-L-aspartate + NADPH + H+ (R02291, EC 1.2.1.11). Catalysed by aspartate-semialdehyde dehydrogenase: asd (MSEO_36320).
  2-Oxoglutarate <=> L-Glutamate. L-Alanine + 2-Oxoglutarate <=> Pyruvate + L-Glutamate (R00258, EC 2.6.1.2). Catalysed by alanine-synthesizing transaminase: aspC (MSEO_44600).
  2-Oxoglutarate => Succinyl-CoA. 2 Reduced ferredoxin + Succinyl-CoA + CO2 + 2 H+ <=> 2 Oxidized ferredoxin + 2-Oxoglutarate + CoA (R01197, EC 1.2.7.11, 1.2.7.3). Catalysed by 2-oxoglutarate/2-oxoacid ferredoxin oxidoreductase subunit alpha: MSEO_22680; 2-oxoglutarate/2-oxoacid ferredoxin oxidoreductase subunit beta: MSEO_22670.
  2-Oxoglutarate => Succinyl-CoA. 2-Oxoglutarate + CoA + NAD+ <=> Succinyl-CoA + CO2 + NADH + H+ (R08549, EC 1.2.1.105). Catalysed by dihydrolipoyl dehydrogenase: lpdC; multifunctional 2-oxoglutarate metabolism enzyme: kgd (MSEO_25340).
  2-Oxoadipate => Glutaryl-CoA. 2-Oxoadipate + CoA + NAD+ <=> Glutaryl-CoA + CO2 + NADH + H+ (R01933, EC 1.2.1.-). Catalysed by dihydrolipoyl dehydrogenase: lpdC.
  3-Methyl-2-oxobutanoic acid => 2-Methylpropanoyl-CoA. 3-Methyl-2-oxobutanoic acid + CoA + NAD+ <=> 2-Methylpropanoyl-CoA + CO2 + NADH + H+ (R01210, EC 1.2.1.25). Catalysed by 2-oxoisovalerate dehydrogenase E1 component subunit alpha: bkdA (MSEO_23080); 2-oxoisovalerate dehydrogenase E1 component subunit beta: pdhB (MSEO_23070); dihydrolipoyl dehydrogenase: lpdC; 2-oxoisovalerate dehydrogenase E2 component (dihydrolipoyl transacylase): bkdC (MSEO_23060).
  2-Oxobutanoate <=> (S)-2-Aminobutanoate. (S)-2-Aminobutanoate + 2-Oxoglutarate <=> 2-Oxobutanoate + L-Glutamate (R10991, EC 2.6.1.42). Catalysed by branched-chain amino acid aminotransferase: ilvE.
  (S)-3-Methyl-2-oxopentanoic acid => (S)-2-Methylbutanoyl-CoA. (S)-3-Methyl-2-oxopentanoic acid + CoA + NAD+ <=> (S)-2-Methylbutanoyl-CoA + CO2 + NADH + H+ (R03171, EC 1.2.1.25). Catalysed by 2-oxoisovalerate dehydrogenase E1 component subunit alpha: bkdA; 2-oxoisovalerate dehydrogenase E1 component subunit beta: pdhB; dihydrolipoyl dehydrogenase: lpdC; 2-oxoisovalerate dehydrogenase E2 component (dihydrolipoyl transacylase): bkdC.
  alpha-Isopropylmalate => (2R,3S)-3-Isopropylmalate. (2R,3S)-3-Isopropylmalate <=> alpha-Isopropylmalate (R10170, EC 4.2.1.33). Catalysed by 3-isopropylmalate/(R)-2-methylmalate dehydratase large subunit: leuC_1, leuC_2; 3-isopropylmalate/(R)-2-methylmalate dehydratase small subunit: leuD_1, leuD_2.
  (2R,3S)-3-Isopropylmalate => 4-Methyl-2-oxopentanoate. (2R,3S)-3-Isopropylmalate + NAD+ <=> 4-Methyl-2-oxopentanoate + CO2 + NADH + H+ (R10052, EC 1.1.1.85). Catalysed by 3-isopropylmalate dehydrogenase: leuB.
  4-Methyl-2-oxopentanoate <=> L-Leucine. L-Leucine + 2-Oxoglutarate <=> 4-Methyl-2-oxopentanoate + L-Glutamate (R01090, EC 2.6.1.42). Catalysed by branched-chain amino acid aminotransferase: ilvE.
  4-Methyl-2-oxopentanoate => 3-Methylbutanoyl-CoA. 4-Methyl-2-oxopentanoate + CoA + NAD+ <=> 3-Methylbutanoyl-CoA + CO2 + NADH + H+ (R01651, EC 1.2.1.25). Catalysed by 2-oxoisovalerate dehydrogenase E1 component subunit alpha: bkdA; 2-oxoisovalerate dehydrogenase E1 component subunit beta: pdhB; dihydrolipoyl dehydrogenase: lpdC; 2-oxoisovalerate dehydrogenase E2 component (dihydrolipoyl transacylase): bkdC.
  2-(2'-Methylthio)ethylmalic acid <=> 3-(2'-Methylthio)ethylmalic acid (R08620, EC 4.2.1.170). Catalysed by 3-isopropylmalate/(R)-2-methylmalate dehydratase large subunit: leuC_1, leuC_2.
  Links 2-Oxo-5-methylthiopentanoic acid and Homomethionine. 2-Oxo-5-methylthiopentanoic acid + L-Amino acid <=> Homomethionine + 2-Oxo acid (R08622, EC 2.6.1.-). Catalysed by branched-chain amino acid aminotransferase: ilvE.
  2-(3'-Methylthio)propylmalic acid <=> 3-(3'-Methylthio)propylmalic acid (R08624, EC 4.2.1.170). Catalysed by 3-isopropylmalate/(R)-2-methylmalate dehydratase large subunit: leuC_1, leuC_2.
  Links 2-Oxo-6-methylthiohexanoic acid and Dihomomethionine. 2-Oxo-6-methylthiohexanoic acid + L-Amino acid <=> Dihomomethionine + 2-Oxo acid (R08626, EC 2.6.1.-). Catalysed by branched-chain amino acid aminotransferase: ilvE.
  2-(4'-Methylthio)butylmalic acid <=> 3-(4'-Methylthio)butylmalic acid (R08628, EC 4.2.1.170). Catalysed by 3-isopropylmalate/(R)-2-methylmalate dehydratase large subunit: leuC_1, leuC_2.
  2-(5'-Methylthio)pentylmalic acid <=> 3-(5'-Methylthio)pentylmalic acid (R08634, EC 4.2.1.170). Catalysed by 3-isopropylmalate/(R)-2-methylmalate dehydratase large subunit: leuC_1, leuC_2.
  2-(6'-Methylthio)hexylmalic acid <=> 3-(6'-Methylthio)hexylmalic acid (R08641, EC 4.2.1.170). Catalysed by 3-isopropylmalate/(R)-2-methylmalate dehydratase large subunit: leuC_1, leuC_2.
  2-(7'-Methylthio)heptylmalic acid <=> 3-(7'-Methylthio)heptylmalic acid (R08645, EC 4.2.1.170). Catalysed by 3-isopropylmalate/(R)-2-methylmalate dehydratase large subunit: leuC_1, leuC_2.

The pathway described above: 2-Oxocarboxylic acid metabolism - Mycobacterium seoulense
KEGG pathway mseo01210
Class: Pathway map

2-Oxocarboxylic acids, also called 2-oxo acids and alpha-keto acids, are the most elementary set of metabolites that includes pyruvate (2-oxopropanoate), 2-oxobutanoate, oxaloacetate (2-oxosuccinate) and 2-oxoglutarate. This diagram illustrates the architecture of chain extension and modification reaction modules for 2-oxocarboxylic acids. The chain extension module RM001 is a tricarboxylic pathway where acetyl-CoA derived carbon is used to extend the chain length by one. The chain modification modules RM002 (including RM032) and RM033, together with a reductive amination step (RC00006 or RC00036), generate basic and branched-chain amino acids, respectively. The modification module RM030 is used in the biosynthesis of glucosinolates, a class of plant secondary metabolites, for conversion to oxime followed by addition of thio-glucose moiety. Furthermore, the chain extension from 2-oxoadipate to 2-oxosuberate is followed by coenzyme B biosynthesis in methonogenic archaea.

## Modules complete in this genome
  Valine/isoleucine biosynthesis, pyruvate => valine / 2-oxobutanoate => isoleucine (M00019)
  Ornithine biosynthesis, glutamate => ornithine (M00028)
  Citrate cycle, first carbon oxidation, oxaloacetate => 2-oxoglutarate (M00010)
  Citrate cycle, second carbon oxidation, 2-oxoglutarate => oxaloacetate (M00011)
  Leucine biosynthesis, 2-oxoisovalerate => 2-oxoisocaproate (M00432)
  Pyruvate oxidation, pyruvate => acetyl-CoA (M00307)

## Related pathways
  Citrate cycle (TCA cycle); Arginine biosynthesis; Alanine, aspartate and glutamate metabolism; Glycine, serine and threonine metabolism; Cysteine and methionine metabolism; Valine, leucine and isoleucine biosynthesis; Lysine biosynthesis; Lysine degradation; Pyruvate metabolism; Propanoate metabolism; Methane metabolism
